One subsystem of Recon3D (esig626/Metabolic_Networks), a genome-scale metabolic model of Homo sapiens: 32 reactions and 35 genes.

1. NAD Nucleosidase, Extracellular, EC 3.2.2.5
   H2O + NAD+ → H+ + Adenosine-5'-Diphosphate-Ribose + Nicotinamide  (extracellular space)
   Genes: CD38
   Evidence: PMID 8394137

2. NADP Nucleosidase, EC 3.2.2.6
   H2O + NADP+ → H+ + Adenosine-5'-Diphosphate-D-Ribose 2-Phosphate + Nicotinamide  (cytosol)
   Evidence: PMID 8382685
   Note: See EC 3.2.2.5 for NAD nucleosidase

3. Nicotinamide Ribotide (NMN) Synthetase, EC 2.4.2.12
   H+ + Nicotinamide + 5-Phospho-Alpha-D-Ribose 1-Diphosphate → Diphosphate + Nicotinamide Ribotide  (cytosol)
   Genes: NAMPT
   Evidence: PMID 19513556

4. Nicotinamide-Nucleotide Adenylyltransferase, EC 2.7.4.6
   H+ + ATP + Nicotinamide Ribotide ⇌ NAD+ + Diphosphate  (cytosol)
   Genes: NMNAT3 or NMNAT2 or NMNAT2

5. Nicotinamide-D-Ribonucleotide Amidohydrolase, EC 3.5.1.42
   H2O + Nicotinamide Ribotide ⇌ Ammonium + Nicotinate D-Ribonucleotide  (cytosol)
   Evidence: PMID 7021549

6. Nicotinate D-Ribonucleotide:Pyrophosphate Phosphoribosyltransferase, EC 2.4.2.11
   Diphosphate + Nicotinate D-Ribonucleotide ⇌ H+ + Nicotinate + 5-Phospho-Alpha-D-Ribose 1-Diphosphate  (cytosol)
   Genes: NAPRT or QPRT
   Evidence: PMID 17604275

7. Nucleotide Phosphatase, EC 2.4.2.1
   H+ + Nicotinate + Alpha-D-Ribose 1-Phosphate → Orthophosphate + Nicotinate D-Ribonucleoside  (cytosol)
   Genes: PNP

8. Nicotinate D-Ribonucleoside Kinase, EC 2.7.4.6
   ATP + Nicotinate D-Ribonucleoside → H+ + ADP + Nicotinate D-Ribonucleotide  (cytosol)
   Note: no gene or enzyme name known (in kegg) but reaction has to take place. IT

9. Deamino-NAD+ Nucleotidohydrolase, EC 3.6.1.9
   H2O + Deamino-Nad+ ⇌ 2 H+ + AMP + Nicotinate D-Ribonucleotide  (cytosol)
   Genes: (ENPP3 and NUDT12) or (ENPP1 and NUDT12)
   Evidence: PMID 11579996, 11946484

10. Nicotinate-Nucleotide Adenylyltransferase, EC 2.7.7.18
   H+ + ATP + Nicotinate D-Ribonucleotide → Diphosphate + Deamino-Nad+  (cytosol)
   Genes: NMNAT3 or NMNAT2 or NMNAT2 or NMNAT1
   Evidence: PMID 12574164, 14516279

11. NAD Synthase (Glutamine-Hydrolysing), EC 6.3.5.1
   H2O + ATP + L-Glutamine + Deamino-Nad+ → H+ + NAD+ + L-Glutamate + AMP + Diphosphate  (cytosol)
   Genes: NADSYN1

12. Deamido-NAD+:Ammonia Ligase (AMP-Forming), EC 6.3.5.1
   Ammonium + ATP + Deamino-Nad+ → H+ + NAD+ + AMP + Diphosphate  (cytosol)
   Genes: NADSYN1

13. Nicotinate D-Ribonucleotide Phosphohydrolase, EC 3.1.3.5
   H2O + Nicotinate D-Ribonucleotide → Orthophosphate + Nicotinate D-Ribonucleoside  (cytosol)
   Genes: NT5C2 or NT5C or NT5C1B or NT5C1B or NT5C1A or NT5C3A or NT5E

14. Nicotinate-Nucleotide Diphosphorylase (Carboxylating), EC 2.4.2.19
   2 H+ + 5-Phospho-Alpha-D-Ribose 1-Diphosphate + Quinolinic Acid → CO2 + Diphosphate + Nicotinate D-Ribonucleotide  (cytosol)
   Genes: QPRT
   Evidence: PMID 20206212

15. Nicotinamide N-Methyltransferase, EC 2.1.1.1
   S-Adenosyl-L-Methionine + Nicotinamide → 1-Methylnicotinamide + S-Adenosyl-L-Homocysteine  (cytosol)
   Genes: NNMT
   Evidence: PMID 8182091

16. Aldehyde:Oxygen Oxidoreductase, EC 1.2.3.1
   H2O + Oxygen + 1-Methylnicotinamide → Hydrogen Peroxide + H+ + N1-Methyl-4-Pyridone-5-Carboxamide  (cytosol)
   Genes: AOX1

17. Aldehyde:Oxygen Oxidoreductase, EC 1.2.3.1
   H2O + Oxygen + 1-Methylnicotinamide → Hydrogen Peroxide + H+ + N1-Methyl-2-Pyridone-5-Carboxamide  (cytosol)
   Genes: AOX1

18. Purine-Nucleoside Phosphorylase, EC 2.4.2, 2.4.2.1
   Orthophosphate + N-Ribosylnicotinamide ⇌ H+ + Nicotinamide + Alpha-D-Ribose 1-Phosphate  (cytosol)
   Genes: PNP
   Evidence: PMID 14704851, 9030766

19. Transport of NADP Nucleosidase, Extracellular, EC 3.2.2.6
   H2O + NADP+ → H+ + Adenosine-5'-Diphosphate-D-Ribose 2-Phosphate + Nicotinamide  (extracellular space)
   Genes: CD38
   Evidence: PMID 8394137
   Note: See EC 3.2.2.5 for NAD nucleosidase

20. Nicotinamide-Nucleotide Adenylyltransferase, Mitochondrial, EC 2.7.7.1
   H+ + ATP + Nicotinamide Ribotide → NAD+ + Diphosphate  (mitochondrion)
   Genes: NMNAT3
   Evidence: PMID 12574164

21. Nicotinamide-Nucleotide Adenylyltransferase, EC 2.7.7.1
   ATP + H+ + Nicotinamide Ribotide → Diphosphate + NAD+  (nucleus)
   Genes: NMNAT1
   Evidence: PMID 11027696, 11248244, 12574164

22. Nicotinate-Nucleotide Adenylyltransferase, Mitochondrial, EC 2.7.7.18
   H+ + ATP + Nicotinate D-Ribonucleotide → Diphosphate + Deamino-Nad+  (mitochondrion)
   Genes: NMNAT3
   Evidence: PMID 12574164

23. Nicotinate-Nucleotide Adenylyltransferase, EC 2.7.7.18
   ATP + H+ + Nicotinate D-Ribonucleotide → Diphosphate + Deamino-Nad+  (nucleus)
   Genes: NMNAT1
   Evidence: PMID 11027696, 12574164

24. Deamido-NAD+:Ammonia Ligase (AMP-Forming), EC 6.3.5.1
   ATP + Ammonium + Deamino-Nad+ → Diphosphate + H+ + NAD+ + AMP  (nucleus)
   Genes: NADSYN1

25. Ribosylnicotinamide Kinase, EC 2.7.1.22
   ATP + N-Ribosylnicotinamide → H+ + ADP + Nicotinamide Ribotide  (cytosol)
   Genes: NMRK1
   Evidence: PMID 15137942

26. NAD (P) Transhydrogenase, EC 1.6.1.2
   NADP+ [mitochondrion] + H+ [cytosol] + NADH [mitochondrion] → H+ [mitochondrion] + NADPH [mitochondrion] + NAD+ [mitochondrion]
   Genes: NNT or NNT
   Evidence: PMID 12223207, 8647343, 9524818
   Note: TDV (2-6-2003)

27. NAD Kinase, EC 2.7.1.23
   ATP + NAD+ → H+ + ADP + NADP+  (cytosol)
   Genes: NADK

28. NAD Nucleosidase, EC 3.2.2.5
   H2O + NAD+ → H+ + Adenosine-5'-Diphosphate-Ribose + Nicotinamide  (cytosol)
   Evidence: PMID 8382685

29. NAD+ Diphosphatase, EC 3.6.1.22
   H2O + NAD+ → 2 H+ + AMP + Nicotinamide Ribotide  (cytosol)
   Genes: NUDT12

30. Acid Phosphatase, EC 3.1.3.2
   H2O + NADP+ → Orthophosphate + NAD+  (cytosol)
   Genes: ACP3 or ACP5 or ACP4 or ACP1 or PXYLP1 or ACP6 or ACP7

31. NAD+:Protein-L-Arginine ADP-D-Ribosyltransferase, EC 2.4.2.31
   N(Omega)-(Adenosine-5'-Diphosphate-D-Ribosyl)-L-Arginine → H+ + Adenosine-5'-Diphosphate-Ribose + Protein-L-Arginine  (cytosol)
   Genes: SIRT6 or ART4 or ART1 or ART3 or ART5

32. NAD+:Protein-L-Arginine ADP-D-Ribosyltransferase, EC 2.4.2.31
   NAD+ + Protein-L-Arginine → H+ + Nicotinamide + Protein-Omega-N-(Adenosine-5'-Diphosphate-D-Ribosyl)-L-Arginine  (cytosol)
   Genes: SIRT6 or ART4 or ART1 or ART3 or ART5

Genes: CD38, NMNAT3, NMNAT1, NMNAT2, NAMPT, NNMT, PNP, NMRK1, NNT, NAPRT, QPRT, ENPP3, NUDT12, ENPP1, NADK, NADSYN1, NT5C2, NT5C, NT5C1B, NT5C1A, NT5C3A, NT5E, ACP3, ACP5, ACP4, ACP1, PXYLP1, ACP6, ACP7, SIRT6, ART4, ART1, ART3, ART5, AOX1

Subsystem: NAD metabolism